One subsystem of SRR9220207.asm1 (Gibbons-Lab/2021_microbiome_course_data), a genome-scale metabolic model of an organism or community that the file does not name: 54 reactions and 54 genes.
The model file names no subsystems; reactions are grouped by the subsystem or pathway that their identifiers have in BiGG, VMH, KEGG or MetaCyc, so a group may be only a fragment of its pathway.

reaction | equation | compartment | EC | gene rule | PMID
L arabinitol transport via passive diffusion | L Arabinitol [extracellular space] <=> L Arabinitol [cytosol] | several | - | - | -
4 aminobutyrate reversible transport in via proton symport | 4-Aminobutanoate [extracellular space] + H+ [extracellular space] => 4-Aminobutanoate [cytosol] + H+ [cytosol] | several | - | k141_12_46 | -
Acetaldehyde reversible transport | Acetaldehyde [extracellular space] <=> Acetaldehyde [cytosol] | several | - | none (spontaneous) | -
N-acetyl-D-mannosamine transport via PTS | N-Acetyl-D-mannosamine [extracellular space] + Phosphoenolpyruvate [cytosol] => N-Acetyl-D-mannosamine 6-phosphate [cytosol] + Pyruvate [cytosol] | several | - | k141_12_5 or (k141_83_53 and k141_83_54) | -
N-acetylneuraminate proton symport | N-Acetylneuraminate [extracellular space] + H+ [extracellular space] => N-Acetylneuraminate [cytosol] + H+ [cytosol] | several | - | k141_25_21 | -
L alanine reversible transport via proton symport | L-Alanine [extracellular space] + H+ [extracellular space] => L-Alanine [cytosol] + H+ [cytosol] | several | - | k141_95_47 | -
Alanine-Sodium symporter | L-Alanine [extracellular space] + Sodium [extracellular space] => L-Alanine [cytosol] + Sodium [cytosol] | several | - | k141_119_9 or k141_95_47 | -
L arganine reversible transport via proton symport | L-Arginine [extracellular space] + H+ [extracellular space] => L-Arginine [cytosol] + H+ [cytosol] | several | - | k141_119_9 | -
ARGtiDF | L-Arginine [extracellular space] <=> L-Arginine [cytosol] | several | - | k141_119_9 | -
Benzoate transport (diffusion) | Benzoate [extracellular space] <=> Benzoate [cytosol] | several | - | none (spontaneous) | -
CAATPS | ATP [cytosol] + 2 Calcium [cytosol] + H2O [cytosol] => ADP [cytosol] + 2 Calcium [extracellular space] + H+ [extracellular space] + Phosphate [cytosol] | several | - | k141_158_102 | -
Citrate reversible transport via symport | Citrate [extracellular space] + H+ [extracellular space] => Citrate [cytosol] + H+ [cytosol] | several | - | k141_2_36 or k141_91_68 | -
Citrate transport via sodium symport | Citrate [extracellular space] + Sodium [extracellular space] => Citrate [cytosol] + Sodium [cytosol] | several | - | k141_91_68 | -
CO2 transporter via diffusion | CO2 [extracellular space] <=> CO2 [cytosol] | several | - | k141_101_67 (can also be spontaneous) | -
L cysteine reversible transport via proton symport | L-Cysteine [extracellular space] + H+ [extracellular space] => L-Cysteine [cytosol] + H+ [cytosol] | several | - | k141_90_35 | -
Cytidine transport in via sodium symport | Cytidine [extracellular space] + Sodium [extracellular space] => Cytidine [cytosol] + Sodium [cytosol] | several | - | k141_94_32 | -
Deoxyadenosine transport in via proton symport | Deoxyadenosine [extracellular space] + H+ [extracellular space] => Deoxyadenosine [cytosol] + H+ [cytosol] | several | - | k141_94_32 | -
Deoxycytidine transport in via proton symport | Deoxycytidine [extracellular space] + H+ [extracellular space] => Deoxycytidine [cytosol] + H+ [cytosol] | several | - | k141_94_32 | -
Deoxyguanosine transport in via proton symport | Deoxyguanosine [extracellular space] + H+ [extracellular space] => Deoxyguanosine [cytosol] + H+ [cytosol] | several | - | k141_94_32 | -
Deoxyinosine transport in via proton symport | Deoxyinosine [extracellular space] + H+ [extracellular space] => Deoxyinosine [cytosol] + H+ [cytosol] | several | - | k141_94_32 | -
Deoxyribose transport via ABC system | ATP [cytosol] + Deoxyribose [extracellular space] + H2O [cytosol] => ADP [cytosol] + Deoxyribose [cytosol] + H+ [cytosol] + Phosphate [cytosol] | several | - | k141_119_33 or (k141_10_19 and k141_119_33 and k141_25_20) | -
Deoxyuridine transport in via proton symport | Deoxyuridine [extracellular space] + H+ [extracellular space] => Deoxyuridine [cytosol] + H+ [cytosol] | several | - | k141_94_32 | -
Ethanolamine transport via diffusion  extracellular | Ethanolamine [extracellular space] <=> Ethanolamine [cytosol] | several | - | - | -
Iron  II  transport | Fe2+ [extracellular space] => Fe2+ [cytosol] | several | - | k141_101_52 or k141_101_57 or k141_101_58 or k141_110_41 or k141_143_21 or k141_48_22 | -
Formate transport via diffusion | Formate [cytosol] => Formate [extracellular space] | several | - | k141_137_4 | -
Fructose transport via PEP:Pyr PTS (f6p generating) | D-Fructose [extracellular space] + Phosphoenolpyruvate [cytosol] => D-Fructose 6-phosphate [cytosol] + Pyruvate [cytosol] | several | - | k141_109_15 or (k141_109_15 and k141_110_25) or (k141_143_8 and k141_143_9) or (k141_36_4 and k141_36_5) or (k141_110_25 and k141_110_27 and k141_111_9) or (k141_111_10 and k141_111_8 and k141_111_9) or (k141_111_10 and k141_111_9 and k141_116_8) or (k141_111_10 and k141_111_9 and k141_116_7 and k141_116_8) | -
Glyceraldehyde facilitated diffusion | D-Glyceraldehyde [extracellular space] <=> D-Glyceraldehyde [cytosol] | several | - | k141_101_67 or k141_125_76 | -
Glycerol transport via channel | Glycerol [cytosol] <=> Glycerol [extracellular space] | several | - | k141_101_67 or k141_125_76 or k141_137_13 | -
Glycine reversible transport via proton symport | Glycine [extracellular space] + H+ [extracellular space] => Glycine [cytosol] + H+ [cytosol] | several | - | k141_58_17 or k141_95_47 | -
Guanine reversible transport via proton symport | Guanine [extracellular space] + H+ [extracellular space] => Guanine [cytosol] + H+ [cytosol] | several | - | k141_127_11 or k141_39_6 | -
H2O transport via diffusion | H2O [extracellular space] <=> H2O [cytosol] | several | - | k141_101_67 or k141_125_76 (can also be spontaneous) | -
Hypoxanthine reversible transport via proton symport | H+ [extracellular space] + Hypoxanthine [extracellular space] => H+ [cytosol] + Hypoxanthine [cytosol] | several | - | k141_127_11 or k141_39_6 | -
Potassium reversible transport  via proton symport | H+ [extracellular space] + Potassium [extracellular space] => H+ [cytosol] + Potassium [cytosol] | several | - | k141_91_33 or (k141_119_49 and k141_67_3) or (k141_67_3 and k141_91_33) | -
LYStiDF | L-Lysine [extracellular space] <=> L-Lysine [cytosol] | several | - | k141_119_9 | -
Maltotetraose transport via ABC system | ATP [cytosol] + H2O [cytosol] + Maltotetraose [extracellular space] => ADP [cytosol] + H+ [cytosol] + Maltotetraose [cytosol] + Phosphate [cytosol] | several | 3.6.3 | k141_158_20 | -
Maltose transport in via proton symport | H+ [extracellular space] + Maltose [extracellular space] => H+ [cytosol] + Maltose [cytosol] | several | - | k141_25_21 | -
D mannose transport in via proton symport | H+ [extracellular space] + D-Mannose [extracellular space] => H+ [cytosol] + D-Mannose [cytosol] | several | - | k141_25_21 | -
Sodium proton antiporter  HNA is 11 | H+ [extracellular space] + Sodium [cytosol] => H+ [cytosol] + Sodium [extracellular space] | several | - | k141_12_45 or k141_158_66 or k141_94_60 | -
Ammonia reversible transport | Ammonium [extracellular space] <=> Ammonium [cytosol] | several | - | k141_125_76 | -
NO transport (diffusion) | Nitric oxide [extracellular space] <=> Nitric oxide [cytosol] | several | - | - | -
Octadecenoate  n C181  transport in via uniport | Octadecenoate (n-C18:1) [extracellular space] <=> Octadecenoate (n-C18:1) [cytosol] | several | - | - | -
Phenylacetaldehyde transport  extracellular | Phenylacetaldehyde [cytosol] <=> Phenylacetaldehyde [extracellular space] | several | - | - | -
Heme transport | Protoheme [extracellular space] <=> Protoheme [cytosol] | several | - | k141_94_62 | -
L proline reversible transport via proton symport | H+ [extracellular space] + L-Proline [extracellular space] => H+ [cytosol] + L-Proline [cytosol] | several | - | k141_95_47 | -
Spermidine transport in via proton antiport | H+ [extracellular space] + Spermidine [cytosol] => H+ [cytosol] + Spermidine [extracellular space] | several | - | k141_164_16 | -
Succinate transport via proton symport | H+ [extracellular space] + Succinate [extracellular space] => H+ [cytosol] + Succinate [cytosol] | several | - | k141_90_35 | -
Sucrose transport in via proton symport | H+ [extracellular space] + Sucrose [extracellular space] => H+ [cytosol] + Sucrose [cytosol] | several | - | k141_25_21 | -
Thymidine transport in via sodium symport | Sodium [extracellular space] + Thymidine [extracellular space] => Sodium [cytosol] + Thymidine [cytosol] | several | - | k141_94_32 | -
Uracil transport via facilated diffusion | Uracil [extracellular space] <=> Uracil [cytosol] | several | - | k141_48_12 | -
Urea transport via facilitate diffusion | Urea [extracellular space] <=> Urea [cytosol] | several | - | k141_101_67 or k141_125_76 | -
Uridine transport in via proton symport | H+ [extracellular space] + Uridine [extracellular space] => H+ [cytosol] + Uridine [cytosol] | several | - | k141_94_32 | -
D xylose reversible transport | D-Xylose [extracellular space] <=> D-Xylose [cytosol] | several | - | k141_110_25 and k141_98_7 and k141_98_8 and k141_98_9 | -
Ornithine transport via diffusion | Ornithine [extracellular space] <=> Ornithine [cytosol] | several | - | k141_119_9 | -
Putrescine/ornithine antiporter | Ornithine [cytosol] + Putrescine [extracellular space] <=> Ornithine [extracellular space] + Putrescine [cytosol] | several | - | k141_48_32 | -

Subsystem: Transport, extracellular